Carbon fixation in photosynthetic organisms in Thermodesulfatator indicus (strain DSM 15286 / JCM 11887 / CIR29812)
Subsystem of Path2Models BMID000000141076, a genome-scale metabolic model of Thermodesulfatator indicus (strain DSM 15286 / JCM 11887 / CIR29812). It holds 20 reactions and 22 genes.
The model assigns no subsystems; reactions are grouped by the KEGG pathway of their KEGG reaction, so a group may be only a fragment of its pathway. Arrows are two-way because the pipeline did not curate directions.

reaction | equation | compartment | EC | gene rule | PMID
MNXR2184_i: D-fructose-1,6-bisphosphate D-glyceraldehyde-3-phosphate-lyase (glycerone-phosphate-forming) | D-fructofuranose 1,6-bisphosphate(4-) <-> D-glyceraldehyde 3-phosphate + glycerone phosphate | intracellular | 4.1.2.13 | Thein_1892 | -
MNXR2549_i: D-glyceraldehyde-3-phosphate:NAD+ oxidoreductase (phosphorylating) | H(+) + NADH(2-) + 3-phosphonato-D-glyceroyl phosphate(4-) <-> D-glyceraldehyde 3-phosphate + NAD(+) + phosphate | intracellular | 1.2.1.12, 1.2.1.13, 1.2.1.59 | Thein_1408 or Thein_1410 or MetaCyc_GI6G_1442_MONOMER or MetaCyc_GI6G_1444_MONOMER | -
MNXR5115_i: D-glyceraldehyde-3-phosphate aldose-ketose-isomerase | glycerone phosphate <-> D-glyceraldehyde 3-phosphate | intracellular | 5.3.1.1 | Thein_1412 or MetaCyc_GI6G_1446_MONOMER | -
MNXR56324_i: Sedoheptulose-7-phosphate:D-glyceraldehyde-3-phosphate glycolaldehyde transferase | sedoheptulose 7-phosphate(2-) + D-glyceraldehyde 3-phosphate <-> D-xylulose 5-phosphate(2-) + D-ribose 5-phosphate | intracellular | 2.2.1.1 | Thein_0482 | -
MNXR55894_i: D-ribose-5-phosphate aldose-ketose-isomerase | D-ribulose 5-phosphate(2-) <-> D-ribose 5-phosphate | intracellular | 5.3.1.20, 5.3.1.6 | Thein_0380 | -
MNXR4653_i: D-Ribulose-5-phosphate 3-epimerase | D-xylulose 5-phosphate(2-) <-> D-ribulose 5-phosphate(2-) | intracellular | 5.1.3.1 | Thein_0314 or MetaCyc_GI6G_322_MONOMER | -
MNXR35646_i: D-Fructose 6-phosphate:D-glyceraldehyde-3-phosphate glycolaldehyde transferase | D-xylulose 5-phosphate(2-) + D-erythrose 4-phosphate(2-) <-> D-glyceraldehyde 3-phosphate + beta-D-fructofuranose 6-phosphate(2-) | intracellular | 2.2.1.1 | Thein_0482 | -
MNXR2550_i: D-glyceraldehyde-3-phosphate:NADP+ oxidoreductase (phosphorylating) | H(+) + 3-phosphonato-D-glyceroyl phosphate(4-) + NADPH <-> NADP(+) + D-glyceraldehyde 3-phosphate + phosphate | intracellular | 1.2.1.13, 1.2.1.59 | Thein_1408 or Thein_1410 | -
MNXR3468_i: (S)-malate:NADP+ oxidoreductase | H(+) + oxaloacetate + NADPH <-> NADP(+) + (S)-malate | intracellular | 1.1.1.299, 1.1.1.82 | Thein_1427 | -
MNXR3464_i: (S)-malate:NAD+ oxidoreductase | H(+) + NADH(2-) + oxaloacetate <-> NAD(+) + (S)-malate | intracellular | 1.1.1.299, 1.1.1.37, 1.1.1.38 | Thein_1427 or MetaCyc_GI6G_1463_MONOMER | -
MNXR3471_i: (S)-Malate:NADP+ oxidoreductase(oxaloacetate-decarboxylating) | CO(2) + pyruvate + NADPH <-> NADP(+) + (S)-malate | intracellular | 1.1.1.38, 1.1.1.39, 1.1.1.40, 4.1.1.3 | - | -
MNXR3470_i: (S)-malate:NAD+ oxidoreductase (decarboxylating) | NAD(+) + (S)-malate <-> NADH(2-) + CO(2) + pyruvate | intracellular | 1.1.1.38, 1.1.1.39, 1.1.1.40, 4.1.1.3 | - | -
MNXR4381_i: phosphate:oxaloacetate carboxy-lyase (adding phosphate;phosphoenolpyruvate-forming) | H(+) + oxaloacetate + phosphate <-> CO(2) + H2O + phosphoenolpyruvate | intracellular | 4.1.1.31 | Thein_1767 | -
MNXR4383_i: ATP:oxaloacetate carboxy-lyase (transphosphorylating;phosphoenolpyruvate-forming) | CO(2) + ADP + phosphoenolpyruvate <-> ATP + oxaloacetate | intracellular | 4.1.1.49 | Thein_1767 or MetaCyc_GI6G_1812_MONOMER | -
MNXR32641_i: L-Aspartate:2-oxoglutarate aminotransferase | oxaloacetate + L-glutamate <-> 2-oxoglutarate + L-aspartate(1-) | intracellular | 2.6.1.1 | Thein_1377 or Thein_2212 or Thein_0043 | -
MNXR32635_i: L-Alanine:2-oxoglutarate aminotransferase | pyruvate + L-glutamate <-> 2-oxoglutarate + L-alanine zwitterion | intracellular | 2.6.1.2 | Thein_0043 or Thein_1377 or Thein_2212 | -
MNXR4389_i: ATP:pyruvate,phosphate phosphotransferase | pyruvate + ATP + phosphate <-> H(+) + diphosphate(3-) + AMP + phosphoenolpyruvate | intracellular | 2.7.9.1 | Thein_1409 | -
MNXR39683_i: D-Fructose-1,6-bisphosphate 1-phosphohydrolase | H2O + D-fructofuranose 1,6-bisphosphate(4-) <-> beta-D-fructofuranose 6-phosphate(2-) + phosphate | intracellular | 3.1.3.11 | Thein_1892 or Thein_0888 | -
MNXR2186_i: Sedoheptulose 1,7-bisphosphate D-glyceraldehyde-3-phosphate-lyase | D-erythrose 4-phosphate(2-) + glycerone phosphate <-> sedoheptulose 1,7-bisphosphate(4-) | intracellular | 4.1.2.-, 4.1.2.13 | Thein_1892 | -
MNXR4189_i: ATP:3-phospho-D-glycerate 1-phosphotransferase | 3-phosphonato-D-glyceroyl phosphate(4-) + ADP <-> 3-phospho-D-glycerate + ATP | intracellular | 2.7.2.3 | Thein_1411 or MetaCyc_GI6G_1445_MONOMER | -

Genes: Thein_1892, Thein_1408, Thein_1410, MetaCyc_GI6G_1442_MONOMER, MetaCyc_GI6G_1444_MONOMER, Thein_1412, MetaCyc_GI6G_1446_MONOMER, Thein_0888, Thein_1411, MetaCyc_GI6G_1445_MONOMER, Thein_1427, MetaCyc_GI6G_1463_MONOMER, Thein_0482, Thein_0380, Thein_0314, MetaCyc_GI6G_322_MONOMER, Thein_1377, Thein_2212, Thein_0043, Thein_1767, Thein_1409, MetaCyc_GI6G_1812_MONOMER